Path2Models BMID000000140410: Starch and sucrose metabolism
Organism: Persephonella marina (strain DSM 14350 / EX-H1)
10 reactions and 13 genes.
The model assigns no subsystems; reactions are grouped by the KEGG pathway of their KEGG reaction, so a group may be only a fragment of its pathway. Arrows are two-way because the pipeline did not curate directions.

reaction | equation | compartment | EC | gene rule | PMID
MNXR35757_i: alpha-D-Glucose 6-phosphate ketol-isomerase | beta-D-fructofuranose 6-phosphate(2-) ⇌ alpha-D-glucose 6-phosphate(2-) | intracellular | 5.3.1.9 | PERMA_1557 or MetaCyc_GIZP_1556_MONOMER | -
MNXR14890_i: ATP:alpha-D-glucose 6-phosphotransferase | H(+) + alpha-D-glucose 6-phosphate(2-) + ADP ⇌ ATP + alpha-D-glucose | intracellular | 2.7.1.1, 2.7.1.2 | PERMA_1552 | -
MNXR14892_i: alpha-D-Glucose 6-phosphate phosphohydrolase | H2O + alpha-D-glucose 6-phosphate(2-) ⇌ phosphate + alpha-D-glucose | intracellular | 3.1.3.9 | PERMA_1552 | -
MNXR59394_i: UDPglucose:D-glucose-6-phosphate 1-alpha-D-glucosyltransferase | H(+) + UDP + alpha,alpha-trehalose 6-phosphate(2-) ⇌ alpha-D-glucose 6-phosphate(2-) + UDP-D-glucose(2-) | intracellular | 2.4.1.15 | PERMA_0017 or MetaCyc_GIZP_18_MONOMER | -
MNXR34277_i: alpha-D-Glucose 1-phosphate 1,6-phosphomutase | alpha-D-glucose 6-phosphate(2-) ⇌ alpha-D-glucose 1-phosphate(2-) | intracellular | 5.4.2.10, 5.4.2.2, 5.4.2.5, 5.4.2.6, 5.4.2.8 | MetaCyc_GIZP_957_MONOMER | -
MNXR37123_i: UTP:alpha-D-glucose-1-phosphate uridylyltransferase | H(+) + diphosphate(3-) + UDP-D-glucose(2-) ⇌ H(+) + UTP (3-) + alpha-D-glucose 1-phosphate(2-) | intracellular | 2.7.7.9 | PERMA_0522 or MetaCyc_GIZP_521_MONOMER | -
MNXR33817_i: CTP:alpha-D-glucose-1-phosphate cytidylyltransferase | H(+) + diphosphate(3-) + CDP-D-glucose(2-) ⇌ H(+) + CTP(3-) + alpha-D-glucose 1-phosphate(2-) | intracellular | 2.7.7.33 | PERMA_1993 or MetaCyc_GIZP_1991_MONOMER | -
MNXR24865_i: UDP-glucose:NAD+ 6-oxidoreductase | H2O + UDP-D-glucose(2-) + 2 NAD(+) ⇌ 3 H(+) + 2 NADH(2-) + UDP-alpha-D-glucuronate(3-) | intracellular | 1.1.1.22 | PERMA_1666 or MetaCyc_GIZP_1665_MONOMER | -
MNXR5232_i: UDP-D-glucuronate carboxy-lyase (UDP-D-xylose-forming) | H(+) + UDP-alpha-D-glucuronate(3-) ⇌ CO(2) + UDP-alpha-D-xylose | intracellular | 4.1.1.35 | MetaCyc_GIZP_1745_MONOMER | -
MNXR5121_i: Trehalose-6-phosphate phosphohydrolase | H2O + alpha,alpha-trehalose 6-phosphate(2-) ⇌ alpha,alpha-trehalose + phosphate | intracellular | 3.1.3.12 | MetaCyc_GIZP_18_MONOMER | -

Genes: PERMA_1557, MetaCyc_GIZP_1556_MONOMER, PERMA_1552, PERMA_0522, MetaCyc_GIZP_521_MONOMER, PERMA_1666, MetaCyc_GIZP_1665_MONOMER, PERMA_1993, MetaCyc_GIZP_1991_MONOMER, PERMA_0017, MetaCyc_GIZP_18_MONOMER, MetaCyc_GIZP_1745_MONOMER, MetaCyc_GIZP_957_MONOMER